iPicre1230 (pnnl/p_celeri_GEM): Glycerolipid metabolism (part 1 of 3)
Organism: an organism or community that the file does not name
358 reactions and 56 genes.

reaction | equation | compartment | EC | gene rule | PMID
glycerol-3-phosphate acyltransferase (C16:0) | Glycerol 3-phosphate + Palmitoyl-ACP (n-C16:0ACP) => 1-hexadecanoyl-sn-glycerol 3-phosphate + acyl carrier protein | chloroplast | 2.3.1.15 | Pren_g00990 | -
1-hexadecanoyl-sn-glycerol 3-phosphate O-acyltransferase ((9Z)-C18:1) (ACP substrate) | 1-hexadecanoyl-sn-glycerol 3-phosphate + cis-octadec-9-enoyl-[acyl-carrier protein] ((9Z)-n-C18:1) => acyl carrier protein + 1-hexadecanoyl,2-(9Z)-octadecenoyl-sn-glycerol 3-phosphate | chloroplast | - | Pren_g00990 and Pren_g07894 | -
phosphatidate phosphatase (16:0/18:1(9Z)), chloroplast | H2O + 1-hexadecanoyl,2-(9Z)-octadecenoyl-sn-glycerol 3-phosphate => 1,2-Diacyl-sn-glycerol (1-hexadecanoyl,2-(9Z)-octadecenoyl, 16:0/18:1(9Z)) + H+ + Phosphate | chloroplast | - | Pren_g06374 or Pren_g08553 or Pren_g06374 or Pren_g08553 | -
diacylglycerol kinase (16:0/18:1(9Z)), chloroplast | 1,2-Diacyl-sn-glycerol (1-hexadecanoyl,2-(9Z)-octadecenoyl, 16:0/18:1(9Z)) + ATP => ADP + 1-hexadecanoyl,2-(9Z)-octadecenoyl-sn-glycerol 3-phosphate | chloroplast | - | Pren_g08284 or Pren_g01722 | -
1-hexadecanoyl-sn-glycerol 3-phosphate O-acyltransferase (n-C16:0) (ACP substrate) | 1-hexadecanoyl-sn-glycerol 3-phosphate + Palmitoyl-ACP (n-C16:0ACP) => acyl carrier protein + 1,2-dihexadecanoyl-sn-glycerol 3-phosphate | chloroplast | 2.3.1.51 | Pren_g00990 and Pren_g07894 | -
Phosphatidate phosphatase (n-C16:0) | H2O + 1,2-dihexadecanoyl-sn-glycerol 3-phosphate => 1,2-Diacyl-sn-glycerol (dihexadecanoyl, n-C16:0) + H+ + Phosphate | chloroplast | 3.1.3.4 | Pren_g06374 or Pren_g08553 or Pren_g06374 or Pren_g08553 | -
diacylglycerol kinase (n-C16:0) | 1,2-Diacyl-sn-glycerol (dihexadecanoyl, n-C16:0) + ATP => ADP + 1,2-dihexadecanoyl-sn-glycerol 3-phosphate | chloroplast | 2.7.1.107 | Pren_g08284 or Pren_g01722 | -
sulfolipid synthase (16:0/16:0) | 1,2-Diacyl-sn-glycerol (dihexadecanoyl, n-C16:0) + UDP-6-sulfoquinovose => Sulfoquinovosyldiacylglycerol (dihexadecanoyl, n-C16:0) + UDP | chloroplast | - | Pren_g04267 | -
glycerol-3-phosphate acyltransferase (C18:0) | Glycerol 3-phosphate + Octadecanoyl-ACP (n-C18:0ACP) => 1-octadecanoyl-sn-glycerol 3-phosphate + acyl carrier protein | chloroplast | 2.3.1.15 | Pren_g00990 | -
1-octadecanoyl-sn-glycerol 3-phosphate O-acyltransferase ((9Z)-C18:1) (ACP substrate) | 1-octadecanoyl-sn-glycerol 3-phosphate + cis-octadec-9-enoyl-[acyl-carrier protein] ((9Z)-n-C18:1) => acyl carrier protein + 1-octadecanoyl,2-(9Z)-octadecenoyl-sn-glycerol 3-phosphate | chloroplast | - | Pren_g00990 and Pren_g07894 | -
phosphatidate phosphatase (18:0/18:1(9Z)), chloroplast | H2O + 1-octadecanoyl,2-(9Z)-octadecenoyl-sn-glycerol 3-phosphate => 1,2-Diacyl-sn-glycerol (1-octadecanoyl,2-(9Z)-octadecenoyl, 18:0/18:1(9Z)) + H+ + Phosphate | chloroplast | - | Pren_g06374 or Pren_g08553 or Pren_g06374 or Pren_g08553 | -
diacylglycerol kinase (18:0/18:1(9Z)), chloroplast | 1,2-Diacyl-sn-glycerol (1-octadecanoyl,2-(9Z)-octadecenoyl, 18:0/18:1(9Z)) + ATP => ADP + 1-octadecanoyl,2-(9Z)-octadecenoyl-sn-glycerol 3-phosphate | chloroplast | - | Pren_g08284 or Pren_g01722 | -
glycerol-3-phosphate acyltransferase ((9Z)-C18:1) | Glycerol 3-phosphate + cis-octadec-9-enoyl-[acyl-carrier protein] ((9Z)-n-C18:1) => 1-octadec-9-enoyl-sn-glycerol 3-phosphate + acyl carrier protein | chloroplast | - | Pren_g00990 | -
1-octadec-9-enoyl-sn-glycerol 3-phosphateO-acyltransferase (n-C16:0) (ACP substrate) | 1-octadec-9-enoyl-sn-glycerol 3-phosphate + Palmitoyl-ACP (n-C16:0ACP) => acyl carrier protein + 1-(9Z)-octadecenoyl,2-hexadecanoyl-sn-glycerol 3-phosphate | chloroplast | - | Pren_g00990 and Pren_g07894 | -
phosphatidate phosphatase (18:1(9Z)/16:0) | H2O + 1-(9Z)-octadecenoyl,2-hexadecanoyl-sn-glycerol 3-phosphate => 1,2-Diacyl-sn-glycerol (1-(9Z)-octadecenoyl,2-hexadecanoyl, 18:1(9Z)/16:0) + H+ + Phosphate | chloroplast | - | Pren_g06374 or Pren_g08553 or Pren_g06374 or Pren_g08553 | -
diacylglycerol kinase (18:1(9Z)/16:0) | 1,2-Diacyl-sn-glycerol (1-(9Z)-octadecenoyl,2-hexadecanoyl, 18:1(9Z)/16:0) + ATP => ADP + 1-(9Z)-octadecenoyl,2-hexadecanoyl-sn-glycerol 3-phosphate | chloroplast | - | Pren_g08284 or Pren_g01722 | -
monogalactosyldiacylglycerol synthase (18:1(9Z)/16:0) | 1,2-Diacyl-sn-glycerol (1-(9Z)-octadecenoyl,2-hexadecanoyl, 18:1(9Z)/16:0) + UDP-galactose => Monogalactosyldiacylglycerol (1-(9Z)-octadecenoyl,2-hexadecanoyl, 18:1(9Z)/16:0) + UDP | chloroplast | - | Pren_g01540 | -
digalactosyldiacylglycerol synthase (18:1(9Z)/16:0) | Monogalactosyldiacylglycerol (1-(9Z)-octadecenoyl,2-hexadecanoyl, 18:1(9Z)/16:0) + UDP-galactose => Digalactosyldiacylglycerol (1-(9Z)-octadecenoyl,2-hexadecanoyl, 18:1(9Z)/16:0) + UDP | chloroplast | - | Pren_g10304 or Pren_g11309 | -
digalatcosyldiacylglycerol palmitate delta7-desaturase (18:1(9Z)/16:1(7Z)) | Digalactosyldiacylglycerol (1-(9Z)-octadecenoyl,2-hexadecanoyl, 18:1(9Z)/16:0) + 2 Reduced ferredoxin + 2 H+ + O2 => Digalactosyldiacylglycerol (1-(9Z)-octadecenoyl,2-(7Z)-hexadecenoyl, 18:1(9Z)/16:1(7Z)) + 2 Oxidized ferredoxin + 2 H2O | chloroplast | - | (Pren_g09798 and Pren_g10446) or (Pren_g09798 and Pren_g06543) | -
digalactosyl-diacylglycerol galactohydrolase (18:1(9Z)/16:1(7Z)) | Digalactosyldiacylglycerol (1-(9Z)-octadecenoyl,2-(7Z)-hexadecenoyl, 18:1(9Z)/16:1(7Z)) + H2O => D-Galactose + Monogalactosyldiacylglycerol (1-(9Z)-octadecenoyl,2-(7Z)-hexadecenoyl, 18:1(9Z)/16:1(7Z)) | chloroplast | - | Pren_g05426 or Pren_g06195 or Pren_g10304 or Pren_g11310 | -
omega-6 desaturase (18:1(9Z)/16:2(7Z,10Z)) (MGDG) | 2 Reduced ferredoxin + 2 H+ + Monogalactosyldiacylglycerol (1-(9Z)-octadecenoyl,2-(7Z)-hexadecenoyl, 18:1(9Z)/16:1(7Z)) + O2 => 2 Oxidized ferredoxin + 2 H2O + Monogalactosyldiacylglycerol (1-(9Z)-octadecenoyl,2-(7Z,10Z)-hexadecadienoyl, 18:1(9Z)/16:2(7Z,10Z)) | chloroplast | - | Pren_g01411 or Pren_g10813 or Pren_g11208 | -
omega-3 desaturase (18:1(9Z)/16:3(7Z,10Z,13Z)) (MGDG) | 2 Reduced ferredoxin + 2 H+ + Monogalactosyldiacylglycerol (1-(9Z)-octadecenoyl,2-(7Z,10Z)-hexadecadienoyl, 18:1(9Z)/16:2(7Z,10Z)) + O2 => 2 Oxidized ferredoxin + 2 H2O + Monogalactosyldiacylglycerol (1-(9Z)-octadecenoyl,2-(7Z,10Z,13Z)-hexadecatrienoyl, 18:1(9Z)/16:3(7Z,10Z,13Z)) | chloroplast | - | Pren_g01411 or Pren_g10813 or Pren_g11208 | -
monogalatcosyldiacylglycerol 16-carbon delta4-desaturase (18:1(9Z)/16:4(4Z,7Z,10Z,13Z)) | 2 Reduced ferredoxin + 2 H+ + Monogalactosyldiacylglycerol (1-(9Z)-octadecenoyl,2-(7Z,10Z,13Z)-hexadecatrienoyl, 18:1(9Z)/16:3(7Z,10Z,13Z)) + O2 => 2 Oxidized ferredoxin + 2 H2O + Monogalactosyldiacylglycerol (1-(9Z)-octadecenoyl,2-(4Z,7Z,10Z,13Z)-hexadecatetraenoyl, 18:1(9Z)/16:4(4Z,7Z,10Z,13Z)) | chloroplast | - | Pren_g10446 or Pren_g06543 | -
omega-6 desaturase (18:2(9Z,12Z)/16:4(4Z,7Z,10Z,13Z)) | 2 Reduced ferredoxin + 2 H+ + Monogalactosyldiacylglycerol (1-(9Z)-octadecenoyl,2-(4Z,7Z,10Z,13Z)-hexadecatetraenoyl, 18:1(9Z)/16:4(4Z,7Z,10Z,13Z)) + O2 => 2 Oxidized ferredoxin + 2 H2O + Monogalactosyldiacylglycerol (1-(9Z,12Z)-octadecadienoyl,2-(4Z,7Z,10Z,13Z)-hexadecatetraenoyl, 18:2(9Z,12Z)/16:4(4Z,7Z,10Z,13Z)) | chloroplast | - | Pren_g01411 or Pren_g10813 or Pren_g11208 | -
omega-3 desaturase (18:3(9Z,12Z,15Z)/16:4(4Z,7Z,10Z,13Z)) (MGDG) | 2 Reduced ferredoxin + 2 H+ + Monogalactosyldiacylglycerol (1-(9Z,12Z)-octadecadienoyl,2-(4Z,7Z,10Z,13Z)-hexadecatetraenoyl, 18:2(9Z,12Z)/16:4(4Z,7Z,10Z,13Z)) + O2 => 2 Oxidized ferredoxin + 2 H2O + Monogalactosyldiacylglycerol (1-(9Z,12Z,15Z)-octadecatrienoyl,2-(4Z,7Z,10Z,13Z)-hexadecatetraenoyl, 18:3(9Z,12Z,15Z)/16:4(4Z,7Z,10Z,13Z)) | chloroplast | - | Pren_g01411 or Pren_g10813 or Pren_g11208 | -
omega-6 desaturase (18:2(9Z,12Z)/16:3(7Z,10Z,13Z)) (MGDG) | 2 Reduced ferredoxin + 2 H+ + Monogalactosyldiacylglycerol (1-(9Z)-octadecenoyl,2-(7Z,10Z,13Z)-hexadecatrienoyl, 18:1(9Z)/16:3(7Z,10Z,13Z)) + O2 => 2 Oxidized ferredoxin + 2 H2O + Monogalactosyldiacylglycerol (1-(9Z,12Z)-octadecadienoyl,2-(7Z,10Z,13Z)-hexadecatrienoyl, 18:2(9Z,12Z)/16:3(7Z,10Z,13Z)) | chloroplast | - | Pren_g01411 or Pren_g10813 or Pren_g11208 | -
monogalatcosyldiacylglycerol 16-carbon delta4-desaturase (18:2(9Z,12Z)/16:4(4Z,7Z,10Z,13Z)) | 2 Reduced ferredoxin + 2 H+ + Monogalactosyldiacylglycerol (1-(9Z,12Z)-octadecadienoyl,2-(7Z,10Z,13Z)-hexadecatrienoyl, 18:2(9Z,12Z)/16:3(7Z,10Z,13Z)) + O2 => 2 Oxidized ferredoxin + 2 H2O + Monogalactosyldiacylglycerol (1-(9Z,12Z)-octadecadienoyl,2-(4Z,7Z,10Z,13Z)-hexadecatetraenoyl, 18:2(9Z,12Z)/16:4(4Z,7Z,10Z,13Z)) | chloroplast | - | Pren_g10446 or Pren_g06543 | -
omega-3 desaturase (18:3(9Z,12Z,15Z)/16:3(7Z,10Z,13Z)) (MGDG) | 2 Reduced ferredoxin + 2 H+ + Monogalactosyldiacylglycerol (1-(9Z,12Z)-octadecadienoyl,2-(7Z,10Z,13Z)-hexadecatrienoyl, 18:2(9Z,12Z)/16:3(7Z,10Z,13Z)) + O2 => 2 Oxidized ferredoxin + 2 H2O + Monogalactosyldiacylglycerol (1-(9Z,12Z,15Z)-octadecatrienoyl,2-(7Z,10Z,13Z)-hexadecatrienoyl, 18:3(9Z,12Z,15Z)/16:3(7Z,10Z,13Z)) | chloroplast | - | Pren_g01411 or Pren_g10813 or Pren_g11208 | -
omega-3 desaturase (18:3(9Z,12Z,15Z)/16:4(4Z,7Z,10Z,13Z)) (MGDG) | 2 Reduced ferredoxin + 2 H+ + Monogalactosyldiacylglycerol (1-(9Z,12Z,15Z)-octadecatrienoyl,2-(7Z,10Z,13Z)-hexadecatrienoyl, 18:3(9Z,12Z,15Z)/16:3(7Z,10Z,13Z)) + O2 => 2 Oxidized ferredoxin + 2 H2O + Monogalactosyldiacylglycerol (1-(9Z,12Z,15Z)-octadecatrienoyl,2-(4Z,7Z,10Z,13Z)-hexadecatetraenoyl, 18:3(9Z,12Z,15Z)/16:4(4Z,7Z,10Z,13Z)) | chloroplast | - | Pren_g01411 or Pren_g10813 or Pren_g11208 | -
omega-6 desaturase (18:2(9Z,12Z)/16:2(7Z,10Z)) (MGDG) | 2 Reduced ferredoxin + 2 H+ + Monogalactosyldiacylglycerol (1-(9Z)-octadecenoyl,2-(7Z,10Z)-hexadecadienoyl, 18:1(9Z)/16:2(7Z,10Z)) + O2 => 2 Oxidized ferredoxin + 2 H2O + Monogalactosyldiacylglycerol (1-(9Z,12Z)-octadecadienoyl,2-(7Z,10Z)-hexadecadienoyl, 18:2(9Z,12Z)/16:2(7Z,10Z)) | chloroplast | - | Pren_g01411 or Pren_g10813 or Pren_g11208 | -
monogalatcosyldiacylglycerol 16-carbon delta4-desaturase (18:2(9Z,12Z)/16:3(4Z,7Z,10Z)) | 2 Reduced ferredoxin + 2 H+ + Monogalactosyldiacylglycerol (1-(9Z,12Z)-octadecadienoyl,2-(7Z,10Z)-hexadecadienoyl, 18:2(9Z,12Z)/16:2(7Z,10Z)) + O2 => 2 Oxidized ferredoxin + 2 H2O + Monogalactosyldiacylglycerol (1-(9Z,12Z)-octadecadienoyl,2-(4Z,7Z,10Z)-hexadecatrienoyl, 18:2(9Z,12Z)/16:3(4Z,7Z,10Z)) | chloroplast | - | Pren_g10446 or Pren_g06543 | -
omega-3 desaturase (18:2(9Z,12Z)/16:4(4Z,7Z,10Z,13Z)) | 2 Reduced ferredoxin + 2 H+ + Monogalactosyldiacylglycerol (1-(9Z,12Z)-octadecadienoyl,2-(4Z,7Z,10Z)-hexadecatrienoyl, 18:2(9Z,12Z)/16:3(4Z,7Z,10Z)) + O2 => 2 Oxidized ferredoxin + 2 H2O + Monogalactosyldiacylglycerol (1-(9Z,12Z)-octadecadienoyl,2-(4Z,7Z,10Z,13Z)-hexadecatetraenoyl, 18:2(9Z,12Z)/16:4(4Z,7Z,10Z,13Z)) | chloroplast | - | Pren_g01411 or Pren_g10813 or Pren_g11208 | -
omega-3 desaturase (18:3(9Z,12Z,15Z)/16:3(4Z,7Z,10Z)) (MGDG) | 2 Reduced ferredoxin + 2 H+ + Monogalactosyldiacylglycerol (1-(9Z,12Z)-octadecadienoyl,2-(4Z,7Z,10Z)-hexadecatrienoyl, 18:2(9Z,12Z)/16:3(4Z,7Z,10Z)) + O2 => 2 Oxidized ferredoxin + 2 H2O + Monogalactosyldiacylglycerol (1-(9Z,12Z,15Z)-octadecatrienoyl,2-(4Z,7Z,10Z)-hexadecatrienoyl, 18:3(9Z,12Z,15Z)/16:3(4Z,7Z,10Z)) | chloroplast | - | Pren_g01411 or Pren_g10813 or Pren_g11208 | -
monogalatcosyldiacylglycerol 16-carbon delta4-desaturase (18:3(9Z,12Z,15Z)/16:4(4Z,7Z,10Z,13Z)) | 2 Reduced ferredoxin + 2 H+ + Monogalactosyldiacylglycerol (1-(9Z,12Z,15Z)-octadecatrienoyl,2-(4Z,7Z,10Z)-hexadecatrienoyl, 18:3(9Z,12Z,15Z)/16:3(4Z,7Z,10Z)) + O2 => 2 Oxidized ferredoxin + 2 H2O + Monogalactosyldiacylglycerol (1-(9Z,12Z,15Z)-octadecatrienoyl,2-(4Z,7Z,10Z,13Z)-hexadecatetraenoyl, 18:3(9Z,12Z,15Z)/16:4(4Z,7Z,10Z,13Z)) | chloroplast | - | Pren_g10446 or Pren_g06543 | -
omega-3 desaturase (18:2(9Z,12Z)/16:3(7Z,10Z,13Z)) (MGDG) | 2 Reduced ferredoxin + 2 H+ + Monogalactosyldiacylglycerol (1-(9Z,12Z)-octadecadienoyl,2-(7Z,10Z)-hexadecadienoyl, 18:2(9Z,12Z)/16:2(7Z,10Z)) + O2 => 2 Oxidized ferredoxin + 2 H2O + Monogalactosyldiacylglycerol (1-(9Z,12Z)-octadecadienoyl,2-(7Z,10Z,13Z)-hexadecatrienoyl, 18:2(9Z,12Z)/16:3(7Z,10Z,13Z)) | chloroplast | - | Pren_g01411 or Pren_g10813 or Pren_g11208 | -
omega-3 desaturase (18:3(9Z,12Z,15Z)/16:2(7Z,10Z)) (MGDG) | 2 Reduced ferredoxin + 2 H+ + Monogalactosyldiacylglycerol (1-(9Z,12Z)-octadecadienoyl,2-(7Z,10Z)-hexadecadienoyl, 18:2(9Z,12Z)/16:2(7Z,10Z)) + O2 => 2 Oxidized ferredoxin + 2 H2O + Monogalactosyldiacylglycerol (1-(9Z,12Z,15Z)-octadecatrienoyl,2-(7Z,10Z)-hexadecadienoyl, 18:3(9Z,12Z,15Z)/16:2(7Z,10Z)) | chloroplast | - | Pren_g01411 or Pren_g10813 or Pren_g11208 | -
monogalatcosyldiacylglycerol 16-carbon delta4-desaturase (18:3(9Z,12Z,15Z)/16:3(4Z,7Z,10Z)) | 2 Reduced ferredoxin + 2 H+ + Monogalactosyldiacylglycerol (1-(9Z,12Z,15Z)-octadecatrienoyl,2-(7Z,10Z)-hexadecadienoyl, 18:3(9Z,12Z,15Z)/16:2(7Z,10Z)) + O2 => 2 Oxidized ferredoxin + 2 H2O + Monogalactosyldiacylglycerol (1-(9Z,12Z,15Z)-octadecatrienoyl,2-(4Z,7Z,10Z)-hexadecatrienoyl, 18:3(9Z,12Z,15Z)/16:3(4Z,7Z,10Z)) | chloroplast | - | Pren_g10446 or Pren_g06543 | -
omega-3 desaturase (18:3(9Z,12Z,15Z)/16:3(7Z,10Z,13Z)) (MGDG) | 2 Reduced ferredoxin + 2 H+ + Monogalactosyldiacylglycerol (1-(9Z,12Z,15Z)-octadecatrienoyl,2-(7Z,10Z)-hexadecadienoyl, 18:3(9Z,12Z,15Z)/16:2(7Z,10Z)) + O2 => 2 Oxidized ferredoxin + 2 H2O + Monogalactosyldiacylglycerol (1-(9Z,12Z,15Z)-octadecatrienoyl,2-(7Z,10Z,13Z)-hexadecatrienoyl, 18:3(9Z,12Z,15Z)/16:3(7Z,10Z,13Z)) | chloroplast | - | Pren_g01411 or Pren_g10813 or Pren_g11208 | -
omega-6 desaturase (18:2(9Z,12Z)/16:1(7Z)) (MGDG) | 2 Reduced ferredoxin + 2 H+ + Monogalactosyldiacylglycerol (1-(9Z)-octadecenoyl,2-(7Z)-hexadecenoyl, 18:1(9Z)/16:1(7Z)) + O2 => 2 Oxidized ferredoxin + 2 H2O + Monogalactosyldiacylglycerol (1-(9Z,12Z)-octadecadienoyl,2-(7Z)-hexadecenoyl, 18:2(9Z,12Z)/16:1(7Z)) | chloroplast | - | Pren_g01411 or Pren_g10813 or Pren_g11208 | -
omega-6 desaturase (18:2(9Z,12Z)/16:2(7Z,10Z)) (MGDG) | 2 Reduced ferredoxin + 2 H+ + Monogalactosyldiacylglycerol (1-(9Z,12Z)-octadecadienoyl,2-(7Z)-hexadecenoyl, 18:2(9Z,12Z)/16:1(7Z)) + O2 => 2 Oxidized ferredoxin + 2 H2O + Monogalactosyldiacylglycerol (1-(9Z,12Z)-octadecadienoyl,2-(7Z,10Z)-hexadecadienoyl, 18:2(9Z,12Z)/16:2(7Z,10Z)) | chloroplast | - | Pren_g01411 or Pren_g10813 or Pren_g11208 | -
omega-6 desaturase (18:1(9Z)/16:2(7Z,10Z)) (DGDG) | Digalactosyldiacylglycerol (1-(9Z)-octadecenoyl,2-(7Z)-hexadecenoyl, 18:1(9Z)/16:1(7Z)) + 2 Reduced ferredoxin + 2 H+ + O2 => Digalactosyldiacylglycerol (1-(9Z)-octadecenoyl,2-(7Z,10Z)-hexadecadienoyl, 18:1(9Z)/16:2(7Z,10Z)) + 2 Oxidized ferredoxin + 2 H2O | chloroplast | - | Pren_g01411 or Pren_g10813 or Pren_g11208 | -
digalatcosyldiacylglycerol 16-carbon delta4-desaturase (18:1(9Z)/16:3(4Z,7Z,10Z)) | Digalactosyldiacylglycerol (1-(9Z)-octadecenoyl,2-(7Z,10Z)-hexadecadienoyl, 18:1(9Z)/16:2(7Z,10Z)) + 2 Reduced ferredoxin + 2 H+ + O2 => Digalactosyldiacylglycerol (1-(9Z)-octadecenoyl,2-(4Z,7Z,10Z)-hexadecatrienoyl, 18:1(9Z)/16:3(4Z,7Z,10Z)) + 2 Oxidized ferredoxin + 2 H2O | chloroplast | - | Pren_g10446 or Pren_g06543 | -
omega-6 desaturase (18:2(9Z,12Z)/16:3(4Z,7Z,10Z)) | Digalactosyldiacylglycerol (1-(9Z)-octadecenoyl,2-(4Z,7Z,10Z)-hexadecatrienoyl, 18:1(9Z)/16:3(4Z,7Z,10Z)) + 2 Reduced ferredoxin + 2 H+ + O2 => Digalactosyldiacylglycerol (1-(9Z,12Z)-octadecadienoyl,2-(4Z,7Z,10Z)-hexadecatrienoyl, 18:2(9Z,12Z)/16:3(4Z,7Z,10Z)) + 2 Oxidized ferredoxin + 2 H2O | chloroplast | - | Pren_g01411 or Pren_g10813 or Pren_g11208 | -
digalactosyl-diacylglycerol galactohydrolase (18:2(9Z,12Z)/16:3(4Z,7Z,10Z)) | Digalactosyldiacylglycerol (1-(9Z,12Z)-octadecadienoyl,2-(4Z,7Z,10Z)-hexadecatrienoyl, 18:2(9Z,12Z)/16:3(4Z,7Z,10Z)) + H2O => D-Galactose + Monogalactosyldiacylglycerol (1-(9Z,12Z)-octadecadienoyl,2-(4Z,7Z,10Z)-hexadecatrienoyl, 18:2(9Z,12Z)/16:3(4Z,7Z,10Z)) | chloroplast | - | Pren_g05426 or Pren_g06195 or Pren_g10304 or Pren_g11310 | -
omega-3 desaturase (18:3(9Z,12Z,15Z)/16:3(4Z,7Z,10Z)) (DGDG) | Digalactosyldiacylglycerol (1-(9Z,12Z)-octadecadienoyl,2-(4Z,7Z,10Z)-hexadecatrienoyl, 18:2(9Z,12Z)/16:3(4Z,7Z,10Z)) + 2 Reduced ferredoxin + 2 H+ + O2 => Digalactosyldiacylglycerol (1-(9Z,12Z,15Z)-octadecatrienoyl,2-(4Z,7Z,10Z)-hexadecatrienoyl, 18:3(9Z,12Z,15Z)/16:3(4Z,7Z,10Z)) + 2 Oxidized ferredoxin + 2 H2O | chloroplast | - | Pren_g01411 or Pren_g10813 or Pren_g11208 | -
digalatcosyldiacylglycerol 16-carbon delta4-desaturase (18:3(9Z,12Z,15Z)/16:4(4Z,7Z,10Z,13Z)) | Digalactosyldiacylglycerol (1-(9Z,12Z,15Z)-octadecatrienoyl,2-(4Z,7Z,10Z)-hexadecatrienoyl, 18:3(9Z,12Z,15Z)/16:3(4Z,7Z,10Z)) + 2 Reduced ferredoxin + 2 H+ + O2 => Digalactosyldiacylglycerol (1-(9Z,12Z,15Z)-octadecatrienoyl,2-(4Z,7Z,10Z,13Z)-hexadecatetraenoyl, 18:3(9Z,12Z,15Z)/16:4(4Z,7Z,10Z,13Z)) + 2 Oxidized ferredoxin + 2 H2O | chloroplast | - | Pren_g10446 or Pren_g06543 | -
digalactosyl-diacylglycerol galactohydrolase (18:3(9Z,12Z,15Z)/16:4(4Z,7Z,10Z,13Z)) | Digalactosyldiacylglycerol (1-(9Z,12Z,15Z)-octadecatrienoyl,2-(4Z,7Z,10Z,13Z)-hexadecatetraenoyl, 18:3(9Z,12Z,15Z)/16:4(4Z,7Z,10Z,13Z)) + H2O => D-Galactose + Monogalactosyldiacylglycerol (1-(9Z,12Z,15Z)-octadecatrienoyl,2-(4Z,7Z,10Z,13Z)-hexadecatetraenoyl, 18:3(9Z,12Z,15Z)/16:4(4Z,7Z,10Z,13Z)) | chloroplast | - | Pren_g05426 or Pren_g06195 or Pren_g10304 or Pren_g11310 | -
digalactosyl-diacylglycerol galactohydrolase (18:3(9Z,12Z,15Z)/16:3(4Z,7Z,10Z)) | Digalactosyldiacylglycerol (1-(9Z,12Z,15Z)-octadecatrienoyl,2-(4Z,7Z,10Z)-hexadecatrienoyl, 18:3(9Z,12Z,15Z)/16:3(4Z,7Z,10Z)) + H2O => D-Galactose + Monogalactosyldiacylglycerol (1-(9Z,12Z,15Z)-octadecatrienoyl,2-(4Z,7Z,10Z)-hexadecatrienoyl, 18:3(9Z,12Z,15Z)/16:3(4Z,7Z,10Z)) | chloroplast | - | Pren_g05426 or Pren_g06195 or Pren_g10304 or Pren_g11310 | -
digalactosyl-diacylglycerol galactohydrolase (18:1(9Z)/16:2(7Z,10Z)) | Digalactosyldiacylglycerol (1-(9Z)-octadecenoyl,2-(7Z,10Z)-hexadecadienoyl, 18:1(9Z)/16:2(7Z,10Z)) + H2O => D-Galactose + Monogalactosyldiacylglycerol (1-(9Z)-octadecenoyl,2-(7Z,10Z)-hexadecadienoyl, 18:1(9Z)/16:2(7Z,10Z)) | chloroplast | - | Pren_g05426 or Pren_g06195 or Pren_g10304 or Pren_g11310 | -
omega-3 desaturase (18:1(9Z)/16:3(7Z,10Z,13Z)) (DGDG) | Digalactosyldiacylglycerol (1-(9Z)-octadecenoyl,2-(7Z,10Z)-hexadecadienoyl, 18:1(9Z)/16:2(7Z,10Z)) + 2 Reduced ferredoxin + 2 H+ + O2 => Digalactosyldiacylglycerol (1-(9Z)-octadecenoyl,2-(7Z,10Z,13Z)-hexadecatrienoyl, 18:1(9Z)/16:3(7Z,10Z,13Z)) + 2 Oxidized ferredoxin + 2 H2O | chloroplast | - | Pren_g01411 or Pren_g10813 or Pren_g11208 | -
digalactosyl-diacylglycerol galactohydrolase (18:1(9Z)/16:3(7Z,10Z,13Z)) | Digalactosyldiacylglycerol (1-(9Z)-octadecenoyl,2-(7Z,10Z,13Z)-hexadecatrienoyl, 18:1(9Z)/16:3(7Z,10Z,13Z)) + H2O => D-Galactose + Monogalactosyldiacylglycerol (1-(9Z)-octadecenoyl,2-(7Z,10Z,13Z)-hexadecatrienoyl, 18:1(9Z)/16:3(7Z,10Z,13Z)) | chloroplast | - | Pren_g05426 or Pren_g06195 or Pren_g10304 or Pren_g11310 | -
omega-6 desaturase (18:2(9Z,12Z)/16:3(7Z,10Z,13Z)) (DGDG) | Digalactosyldiacylglycerol (1-(9Z)-octadecenoyl,2-(7Z,10Z,13Z)-hexadecatrienoyl, 18:1(9Z)/16:3(7Z,10Z,13Z)) + 2 Reduced ferredoxin + 2 H+ + O2 => Digalactosyldiacylglycerol (1-(9Z,12Z)-octadecadienoyl,2-(7Z,10Z,13Z)-hexadecatrienoyl, 18:2(9Z,12Z)/16:3(7Z,10Z,13Z)) + 2 Oxidized ferredoxin + 2 H2O | chloroplast | - | Pren_g01411 or Pren_g10813 or Pren_g11208 | -
digalactosyl-diacylglycerol galactohydrolase (18:2(9Z,12Z)/16:3(7Z,10Z,13Z)) | Digalactosyldiacylglycerol (1-(9Z,12Z)-octadecadienoyl,2-(7Z,10Z,13Z)-hexadecatrienoyl, 18:2(9Z,12Z)/16:3(7Z,10Z,13Z)) + H2O => D-Galactose + Monogalactosyldiacylglycerol (1-(9Z,12Z)-octadecadienoyl,2-(7Z,10Z,13Z)-hexadecatrienoyl, 18:2(9Z,12Z)/16:3(7Z,10Z,13Z)) | chloroplast | - | Pren_g05426 or Pren_g06195 or Pren_g10304 or Pren_g11310 | -
omega-3 desaturase (18:3(9Z,12Z,15Z)/16:3(7Z,10Z,13Z)) (DGDG) | Digalactosyldiacylglycerol (1-(9Z,12Z)-octadecadienoyl,2-(7Z,10Z,13Z)-hexadecatrienoyl, 18:2(9Z,12Z)/16:3(7Z,10Z,13Z)) + 2 Reduced ferredoxin + 2 H+ + O2 => Digalactosyldiacylglycerol (1-(9Z,12Z,15Z)-octadecatrienoyl,2-(7Z,10Z,13Z)-hexadecatrienoyl, 18:3(9Z,12Z,15Z)/16:3(7Z,10Z,13Z)) + 2 Oxidized ferredoxin + 2 H2O | chloroplast | - | Pren_g01411 or Pren_g10813 or Pren_g11208 | -
digalactosyl-diacylglycerol galactohydrolase (18:3(9Z,12Z,15Z)/16:3(7Z,10Z,13Z)) | Digalactosyldiacylglycerol (1-(9Z,12Z,15Z)-octadecatrienoyl,2-(7Z,10Z,13Z)-hexadecatrienoyl, 18:3(9Z,12Z,15Z)/16:3(7Z,10Z,13Z)) + H2O => D-Galactose + Monogalactosyldiacylglycerol (1-(9Z,12Z,15Z)-octadecatrienoyl,2-(7Z,10Z,13Z)-hexadecatrienoyl, 18:3(9Z,12Z,15Z)/16:3(7Z,10Z,13Z)) | chloroplast | - | Pren_g05426 or Pren_g06195 or Pren_g10304 or Pren_g11310 | -
omega-3 desaturase (18:3(9Z,12Z,15Z)/16:4(4Z,7Z,10Z,13Z)) (DGDG) | Digalactosyldiacylglycerol (1-(9Z,12Z,15Z)-octadecatrienoyl,2-(7Z,10Z,13Z)-hexadecatrienoyl, 18:3(9Z,12Z,15Z)/16:3(7Z,10Z,13Z)) + 2 Reduced ferredoxin + 2 H+ + O2 => Digalactosyldiacylglycerol (1-(9Z,12Z,15Z)-octadecatrienoyl,2-(4Z,7Z,10Z,13Z)-hexadecatetraenoyl, 18:3(9Z,12Z,15Z)/16:4(4Z,7Z,10Z,13Z)) + 2 Oxidized ferredoxin + 2 H2O | chloroplast | - | Pren_g01411 or Pren_g10813 or Pren_g11208 | -
omega-6 desaturase (18:2(9Z,12Z)/16:2(7Z,10Z)) (DGDG) | Digalactosyldiacylglycerol (1-(9Z)-octadecenoyl,2-(7Z,10Z)-hexadecadienoyl, 18:1(9Z)/16:2(7Z,10Z)) + 2 Reduced ferredoxin + 2 H+ + O2 => Digalactosyldiacylglycerol (1-(9Z,12Z)-octadecadienoyl,2-(7Z,10Z)-hexadecadienoyl, 18:2(9Z,12Z)/16:2(7Z,10Z)) + 2 Oxidized ferredoxin + 2 H2O | chloroplast | - | Pren_g01411 or Pren_g10813 or Pren_g11208 | -
digalatcosyldiacylglycerol 16-carbon delta4-desaturase (18:2(9Z,12Z)/16:3(4Z,7Z,10Z)) | Digalactosyldiacylglycerol (1-(9Z,12Z)-octadecadienoyl,2-(7Z,10Z)-hexadecadienoyl, 18:2(9Z,12Z)/16:2(7Z,10Z)) + 2 Reduced ferredoxin + 2 H+ + O2 => Digalactosyldiacylglycerol (1-(9Z,12Z)-octadecadienoyl,2-(4Z,7Z,10Z)-hexadecatrienoyl, 18:2(9Z,12Z)/16:3(4Z,7Z,10Z)) + 2 Oxidized ferredoxin + 2 H2O | chloroplast | - | Pren_g10446 or Pren_g06543 | -
digalactosyl-diacylglycerol galactohydrolase (18:2(9Z,12Z)/16:2(7Z,10)) | Digalactosyldiacylglycerol (1-(9Z,12Z)-octadecadienoyl,2-(7Z,10Z)-hexadecadienoyl, 18:2(9Z,12Z)/16:2(7Z,10Z)) + H2O => D-Galactose + Monogalactosyldiacylglycerol (1-(9Z,12Z)-octadecadienoyl,2-(7Z,10Z)-hexadecadienoyl, 18:2(9Z,12Z)/16:2(7Z,10Z)) | chloroplast | - | Pren_g05426 or Pren_g06195 or Pren_g10304 or Pren_g11310 | -
omega-3 desaturase (18:2(9Z,12Z)/16:3(7Z,10Z,13Z)) (DGDG) | Digalactosyldiacylglycerol (1-(9Z,12Z)-octadecadienoyl,2-(7Z,10Z)-hexadecadienoyl, 18:2(9Z,12Z)/16:2(7Z,10Z)) + 2 Reduced ferredoxin + 2 H+ + O2 => Digalactosyldiacylglycerol (1-(9Z,12Z)-octadecadienoyl,2-(7Z,10Z,13Z)-hexadecatrienoyl, 18:2(9Z,12Z)/16:3(7Z,10Z,13Z)) + 2 Oxidized ferredoxin + 2 H2O | chloroplast | - | Pren_g01411 or Pren_g10813 or Pren_g11208 | -
omega-3 desaturase (18:3(9Z,12Z,15Z)/16:2(7Z,10Z)) (DGDG) | Digalactosyldiacylglycerol (1-(9Z,12Z)-octadecadienoyl,2-(7Z,10Z)-hexadecadienoyl, 18:2(9Z,12Z)/16:2(7Z,10Z)) + 2 Reduced ferredoxin + 2 H+ + O2 => Digalactosyldiacylglycerol (1-(9Z,12Z,15Z)-octadecatrienoyl,2-(7Z,10Z)-hexadecadienoyl, 18:3(9Z,12Z,15Z)/16:2(7Z,10Z)) + 2 Oxidized ferredoxin + 2 H2O | chloroplast | - | Pren_g01411 or Pren_g10813 or Pren_g11208 | -
digalatcosyldiacylglycerol 16-carbon delta4-desaturase (18:3(9Z,12Z,15Z)/16:3(4Z,7Z,10Z)) | Digalactosyldiacylglycerol (1-(9Z,12Z,15Z)-octadecatrienoyl,2-(7Z,10Z)-hexadecadienoyl, 18:3(9Z,12Z,15Z)/16:2(7Z,10Z)) + 2 Reduced ferredoxin + 2 H+ + O2 => Digalactosyldiacylglycerol (1-(9Z,12Z,15Z)-octadecatrienoyl,2-(4Z,7Z,10Z)-hexadecatrienoyl, 18:3(9Z,12Z,15Z)/16:3(4Z,7Z,10Z)) + 2 Oxidized ferredoxin + 2 H2O | chloroplast | - | Pren_g10446 or Pren_g06543 | -
digalactosyl-diacylglycerol galactohydrolase (18:3(9Z,12Z,15Z)/16:2(7Z,10)) | Digalactosyldiacylglycerol (1-(9Z,12Z,15Z)-octadecatrienoyl,2-(7Z,10Z)-hexadecadienoyl, 18:3(9Z,12Z,15Z)/16:2(7Z,10Z)) + H2O => D-Galactose + Monogalactosyldiacylglycerol (1-(9Z,12Z,15Z)-octadecatrienoyl,2-(7Z,10Z)-hexadecadienoyl, 18:3(9Z,12Z,15Z)/16:2(7Z,10Z)) | chloroplast | - | Pren_g05426 or Pren_g06195 or Pren_g10304 or Pren_g11310 | -
omega-3 desaturase (18:3(9Z,12Z,15Z)/16:3(7Z,10Z,13Z)) (DGDG) | Digalactosyldiacylglycerol (1-(9Z,12Z,15Z)-octadecatrienoyl,2-(7Z,10Z)-hexadecadienoyl, 18:3(9Z,12Z,15Z)/16:2(7Z,10Z)) + 2 Reduced ferredoxin + 2 H+ + O2 => Digalactosyldiacylglycerol (1-(9Z,12Z,15Z)-octadecatrienoyl,2-(7Z,10Z,13Z)-hexadecatrienoyl, 18:3(9Z,12Z,15Z)/16:3(7Z,10Z,13Z)) + 2 Oxidized ferredoxin + 2 H2O | chloroplast | - | Pren_g01411 or Pren_g10813 or Pren_g11208 | -
omega-6 desaturase (18:2(9Z,12Z)/16:1(7Z)) (DGDG) | Digalactosyldiacylglycerol (1-(9Z)-octadecenoyl,2-(7Z)-hexadecenoyl, 18:1(9Z)/16:1(7Z)) + 2 Reduced ferredoxin + 2 H+ + O2 => Digalactosyldiacylglycerol (1-(9Z,12Z)-octadecadienoyl,2-(7Z)-hexadecenoyl, 18:2(9Z,12Z)/16:1(7Z)) + 2 Oxidized ferredoxin + 2 H2O | chloroplast | - | Pren_g01411 or Pren_g10813 or Pren_g11208 | -
digalactosyl-diacylglycerol galactohydrolase (18:2(9Z,12Z)/16:1(7Z)) | Digalactosyldiacylglycerol (1-(9Z,12Z)-octadecadienoyl,2-(7Z)-hexadecenoyl, 18:2(9Z,12Z)/16:1(7Z)) + H2O => D-Galactose + Monogalactosyldiacylglycerol (1-(9Z,12Z)-octadecadienoyl,2-(7Z)-hexadecenoyl, 18:2(9Z,12Z)/16:1(7Z)) | chloroplast | - | Pren_g05426 or Pren_g06195 or Pren_g10304 or Pren_g11310 | -
omega-6 desaturase (18:2(9Z,12Z)/16:2(7Z,10Z)) (DGDG) | Digalactosyldiacylglycerol (1-(9Z,12Z)-octadecadienoyl,2-(7Z)-hexadecenoyl, 18:2(9Z,12Z)/16:1(7Z)) + 2 Reduced ferredoxin + 2 H+ + O2 => Digalactosyldiacylglycerol (1-(9Z,12Z)-octadecadienoyl,2-(7Z,10Z)-hexadecadienoyl, 18:2(9Z,12Z)/16:2(7Z,10Z)) + 2 Oxidized ferredoxin + 2 H2O | chloroplast | - | Pren_g01411 or Pren_g10813 or Pren_g11208 | -
digalactosyl-diacylglycerol galactohydrolase (18:1(9Z)/16:0) | Digalactosyldiacylglycerol (1-(9Z)-octadecenoyl,2-hexadecanoyl, 18:1(9Z)/16:0) + H2O => D-Galactose + Monogalactosyldiacylglycerol (1-(9Z)-octadecenoyl,2-hexadecanoyl, 18:1(9Z)/16:0) | chloroplast | - | Pren_g05426 or Pren_g06195 or Pren_g10304 or Pren_g11310 | -
monogalatcosyldiacylglycerol palmitate delta7-desaturase (18:1(9Z)/16:1(7Z)) | 2 Reduced ferredoxin + 2 H+ + Monogalactosyldiacylglycerol (1-(9Z)-octadecenoyl,2-hexadecanoyl, 18:1(9Z)/16:0) + O2 => 2 Oxidized ferredoxin + 2 H2O + Monogalactosyldiacylglycerol (1-(9Z)-octadecenoyl,2-(7Z)-hexadecenoyl, 18:1(9Z)/16:1(7Z)) | chloroplast | - | Pren_g09798 | -
omega-6 desaturase (18:2(9Z,12Z)/16:0) (MGDG) | 2 Reduced ferredoxin + 2 H+ + Monogalactosyldiacylglycerol (1-(9Z)-octadecenoyl,2-hexadecanoyl, 18:1(9Z)/16:0) + O2 => 2 Oxidized ferredoxin + 2 H2O + Monogalactosyldiacylglycerol (1-(9Z,12Z)-octadecadienoyl,2-hexadecanoyl, 18:2(9Z,12Z)/16:0) | chloroplast | - | Pren_g01411 or Pren_g10813 or Pren_g11208 | -
monogalatcosyldiacylglycerol palmitate delta7-desaturase (18:2(9Z,12Z)/16:1(7Z)) | 2 Reduced ferredoxin + 2 H+ + Monogalactosyldiacylglycerol (1-(9Z,12Z)-octadecadienoyl,2-hexadecanoyl, 18:2(9Z,12Z)/16:0) + O2 => 2 Oxidized ferredoxin + 2 H2O + Monogalactosyldiacylglycerol (1-(9Z,12Z)-octadecadienoyl,2-(7Z)-hexadecenoyl, 18:2(9Z,12Z)/16:1(7Z)) | chloroplast | - | Pren_g09798 | -
omega-3 desaturase (18:3(9Z,12Z,15Z)/16:0) (MGDG) | 2 Reduced ferredoxin + 2 H+ + Monogalactosyldiacylglycerol (1-(9Z,12Z)-octadecadienoyl,2-hexadecanoyl, 18:2(9Z,12Z)/16:0) + O2 => 2 Oxidized ferredoxin + 2 H2O + Monogalactosyldiacylglycerol (1-(9Z,12Z,15Z)-octadecatrienoyl,2-hexadecanoyl, 18:3(9Z,12Z,15Z)/16:0) | chloroplast | - | Pren_g01411 or Pren_g10813 or Pren_g11208 | -
omega-6 desaturase (18:2(9Z,12Z)/16:0) (DGDG) | Digalactosyldiacylglycerol (1-(9Z)-octadecenoyl,2-hexadecanoyl, 18:1(9Z)/16:0) + 2 Reduced ferredoxin + 2 H+ + O2 => Digalactosyldiacylglycerol (1-(9Z,12Z)-octadecadienoyl,2-hexadecanoyl, 18:2(9Z,12Z)/16:0) + 2 Oxidized ferredoxin + 2 H2O | chloroplast | - | Pren_g01411 or Pren_g10813 or Pren_g11208 | -
digalatcosyldiacylglycerol palmitate delta7-desaturase (18:2(9Z,12Z)/16:1(7Z)) | Digalactosyldiacylglycerol (1-(9Z,12Z)-octadecadienoyl,2-hexadecanoyl, 18:2(9Z,12Z)/16:0) + 2 Reduced ferredoxin + 2 H+ + O2 => Digalactosyldiacylglycerol (1-(9Z,12Z)-octadecadienoyl,2-(7Z)-hexadecenoyl, 18:2(9Z,12Z)/16:1(7Z)) + 2 Oxidized ferredoxin + 2 H2O | chloroplast | - | (Pren_g09798 and Pren_g10446) or (Pren_g09798 and Pren_g06543) | -
digalactosyl-diacylglycerol galactohydrolase (18:2(9Z,12Z)/16:0) | Digalactosyldiacylglycerol (1-(9Z,12Z)-octadecadienoyl,2-hexadecanoyl, 18:2(9Z,12Z)/16:0) + H2O => D-Galactose + Monogalactosyldiacylglycerol (1-(9Z,12Z)-octadecadienoyl,2-hexadecanoyl, 18:2(9Z,12Z)/16:0) | chloroplast | - | Pren_g05426 or Pren_g06195 or Pren_g10304 or Pren_g11310 | -
omega-3 desaturase (18:3(9Z,12Z,15Z)/16:0) (DGDG) | Digalactosyldiacylglycerol (1-(9Z,12Z)-octadecadienoyl,2-hexadecanoyl, 18:2(9Z,12Z)/16:0) + 2 Reduced ferredoxin + 2 H+ + O2 => Digalactosyldiacylglycerol (1-(9Z,12Z,15Z)-octadecatrienoyl,2-hexadecanoyl, 18:3(9Z,12Z,15Z)/16:0) + 2 Oxidized ferredoxin + 2 H2O | chloroplast | - | Pren_g01411 or Pren_g10813 or Pren_g11208 | -
digalactosyl-diacylglycerol galactohydrolase (18:3(9Z,12Z,15Z)/16:0) | Digalactosyldiacylglycerol (1-(9Z,12Z,15Z)-octadecatrienoyl,2-hexadecanoyl, 18:3(9Z,12Z,15Z)/16:0) + H2O => D-Galactose + Monogalactosyldiacylglycerol (1-(9Z,12Z,15Z)-octadecatrienoyl,2-hexadecanoyl, 18:3(9Z,12Z,15Z)/16:0) | chloroplast | - | Pren_g05426 or Pren_g06195 or Pren_g10304 or Pren_g11310 | -
sulfolipid synthase (18:1(9Z)/16:0) | 1,2-Diacyl-sn-glycerol (1-(9Z)-octadecenoyl,2-hexadecanoyl, 18:1(9Z)/16:0) + UDP-6-sulfoquinovose => Sulfoquinovosyldiacylglycerol (1-(9Z)-octadecenoyl,2-hexadecanoyl, 18:1(9Z)/16:0) + UDP | chloroplast | - | Pren_g04267 | -
omega-6 desaturase (18:2(9Z,12Z)/16:0) (SQDG) | 2 Reduced ferredoxin + 4 H+ + O2 + Sulfoquinovosyldiacylglycerol (1-(9Z)-octadecenoyl,2-hexadecanoyl, 18:1(9Z)/16:0) => 2 Oxidized ferredoxin + 2 H2O + Sulfoquinovosyldiacylglycerol (1-(9Z,12Z)-octadecadienoyl,2-hexadecanoyl, 18:2(9Z,12Z)/16:0) | chloroplast | - | Pren_g01411 or Pren_g10813 or Pren_g11208 | -
omega-3 desaturase (18:3(9Z,12Z,15Z)/16:0) (SQDG) | 2 Reduced ferredoxin + 4 H+ + O2 + Sulfoquinovosyldiacylglycerol (1-(9Z,12Z)-octadecadienoyl,2-hexadecanoyl, 18:2(9Z,12Z)/16:0) => 2 Oxidized ferredoxin + 2 H2O + Sulfoquinovosyldiacylglycerol (1-(9Z,12Z,15Z)-octadecatrienoyl,2-hexadecanoyl, 18:3(9Z,12Z,15Z)/16:0) | chloroplast | - | Pren_g01411 or Pren_g10813 or Pren_g11208 | -
1-octadec-9-enoyl-sn-glycerol 3-phosphateO-acyltransferase ((9Z)-C16:1) (ACP substrate) | 1-octadec-9-enoyl-sn-glycerol 3-phosphate + cis-hexadec-9-enoyl-[acyl-carrier protein] ((9Z)-n-C16:1) => acyl carrier protein + 1-(9Z)-octadecenoyl,2-(9Z)-hexadecenoyl-sn-glycerol 3-phosphate | chloroplast | - | Pren_g00990 and Pren_g07894 | -
phosphatidate phosphatase (18:1(9Z)/16:1(9Z)) | H2O + 1-(9Z)-octadecenoyl,2-(9Z)-hexadecenoyl-sn-glycerol 3-phosphate => 1,2-Diacyl-sn-glycerol (1-(9Z)-octadecenoyl,2-(9Z)-hexadecenoyl, 18:1(9Z)/16:1(9Z)) + H+ + Phosphate | chloroplast | - | Pren_g06374 or Pren_g08553 or Pren_g06374 or Pren_g08553 | -
diacylglycerol kinase (18:1(9Z)/16:1(9Z)) | 1,2-Diacyl-sn-glycerol (1-(9Z)-octadecenoyl,2-(9Z)-hexadecenoyl, 18:1(9Z)/16:1(9Z)) + ATP => ADP + 1-(9Z)-octadecenoyl,2-(9Z)-hexadecenoyl-sn-glycerol 3-phosphate | chloroplast | - | Pren_g08284 or Pren_g01722 | -
monogalactosyldiacylglycerol synthase (18:1(9Z)/16:1(9Z)) | 1,2-Diacyl-sn-glycerol (1-(9Z)-octadecenoyl,2-(9Z)-hexadecenoyl, 18:1(9Z)/16:1(9Z)) + UDP-galactose => Monogalactosyldiacylglycerol (1-(9Z)-octadecenoyl,2-(9Z)-hexadecenoyl, 18:1(9Z)/16:1(9Z)) + UDP | chloroplast | - | Pren_g01540 | -
digalactosyldiacylglycerol synthase (18:1(9Z)/16:1(9Z)) | Monogalactosyldiacylglycerol (1-(9Z)-octadecenoyl,2-(9Z)-hexadecenoyl, 18:1(9Z)/16:1(9Z)) + UDP-galactose => Digalactosyldiacylglycerol (1-(9Z)-octadecenoyl,2-(9Z)-hexadecenoyl, 18:1(9Z)/16:1(9Z)) + UDP | chloroplast | - | Pren_g10304 or Pren_g11309 | -
digalactosyl-diacylglycerol galactohydrolase (18:1(9Z)/16:1(9Z)) | Digalactosyldiacylglycerol (1-(9Z)-octadecenoyl,2-(9Z)-hexadecenoyl, 18:1(9Z)/16:1(9Z)) + H2O => D-Galactose + Monogalactosyldiacylglycerol (1-(9Z)-octadecenoyl,2-(9Z)-hexadecenoyl, 18:1(9Z)/16:1(9Z)) | chloroplast | - | Pren_g05426 or Pren_g06195 or Pren_g10304 or Pren_g11310 | -
omega-6 desaturase (18:2(9Z,12Z)/16:1(9Z)) (MGDG) | 2 Reduced ferredoxin + 2 H+ + Monogalactosyldiacylglycerol (1-(9Z)-octadecenoyl,2-(9Z)-hexadecenoyl, 18:1(9Z)/16:1(9Z)) + O2 => 2 Oxidized ferredoxin + 2 H2O + Monogalactosyldiacylglycerol (1-(9Z,12Z)-octadecadienoyl,2-(9Z)-hexadecenoyl, 18:2(9Z,12Z)/16:1(9Z)) | chloroplast | - | Pren_g01411 or Pren_g10813 or Pren_g11208 | -
omega-6 desaturase (18:2(9Z,12Z)/16:1(9Z)) (DGDG) | Digalactosyldiacylglycerol (1-(9Z)-octadecenoyl,2-(9Z)-hexadecenoyl, 18:1(9Z)/16:1(9Z)) + 2 Reduced ferredoxin + 2 H+ + O2 => Digalactosyldiacylglycerol (1-(9Z,12Z)-octadecadienoyl,2-(9Z)-hexadecenoyl, 18:2(9Z,12Z)/16:1(9Z)) + 2 Oxidized ferredoxin + 2 H2O | chloroplast | - | Pren_g01411 or Pren_g10813 or Pren_g11208 | -
digalactosyl-diacylglycerol galactohydrolase (18:2(9Z,12Z)/16:1(9Z)) | Digalactosyldiacylglycerol (1-(9Z,12Z)-octadecadienoyl,2-(9Z)-hexadecenoyl, 18:2(9Z,12Z)/16:1(9Z)) + H2O => D-Galactose + Monogalactosyldiacylglycerol (1-(9Z,12Z)-octadecadienoyl,2-(9Z)-hexadecenoyl, 18:2(9Z,12Z)/16:1(9Z)) | chloroplast | - | Pren_g05426 or Pren_g06195 or Pren_g10304 or Pren_g11310 | -
1-octadec-9-enoyl-sn-glycerol 3-phosphateO-acyltransferase ((11Z)-C18:1) (ACP substrate) | 1-octadec-9-enoyl-sn-glycerol 3-phosphate + cis-octadec-11-enoyl-[acyl-carrier protein] ((11Z)-n-C18:1) => acyl carrier protein + 1-(9Z)-octadecenoyl,2-(11Z)-octadecenoyl-sn-glycerol 3-phosphate | chloroplast | - | Pren_g00990 and Pren_g07894 | -
phosphatidate phosphatase (18:1(9Z)/18:1(11Z)), chloroplast | H2O + 1-(9Z)-octadecenoyl,2-(11Z)-octadecenoyl-sn-glycerol 3-phosphate => 1,2-Diacyl-sn-glycerol (1-(9Z)-octadecenoyl,2-(11Z)-octadecenoyl, 18:1(9Z)/18:1(11Z)) + H+ + Phosphate | chloroplast | - | Pren_g06374 or Pren_g08553 or Pren_g06374 or Pren_g08553 | -
diacylglycerol kinase (18:1(9Z)/18:1(11Z)), chloroplast | 1,2-Diacyl-sn-glycerol (1-(9Z)-octadecenoyl,2-(11Z)-octadecenoyl, 18:1(9Z)/18:1(11Z)) + ATP => ADP + 1-(9Z)-octadecenoyl,2-(11Z)-octadecenoyl-sn-glycerol 3-phosphate | chloroplast | - | Pren_g08284 or Pren_g01722 | -
1-octadec-9-enoyl-sn-glycerol 3-phosphateO-acyltransferase ((9Z)-C18:1) (ACP substrate) | 1-octadec-9-enoyl-sn-glycerol 3-phosphate + cis-octadec-9-enoyl-[acyl-carrier protein] ((9Z)-n-C18:1) => acyl carrier protein + 1,2-di-(9Z)-octadecenoyl-sn-glycerol 3-phosphate | chloroplast | - | Pren_g00990 and Pren_g07894 | -
phosphatidate phosphatase (18:1(9Z)/18:1(9Z)), chloroplast | H2O + 1,2-di-(9Z)-octadecenoyl-sn-glycerol 3-phosphate => 1,2-Diacyl-sn-glycerol (1,2-di-(9Z)-octadecenoyl, 18:1(9Z)/18:1(9Z)) + H+ + Phosphate | chloroplast | - | Pren_g06374 or Pren_g08553 or Pren_g06374 or Pren_g08553 | -
diacylglycerol kinase (18:1(9Z)/18:1(9Z)), chloroplast | 1,2-Diacyl-sn-glycerol (1,2-di-(9Z)-octadecenoyl, 18:1(9Z)/18:1(9Z)) + ATP => ADP + 1,2-di-(9Z)-octadecenoyl-sn-glycerol 3-phosphate | chloroplast | - | Pren_g08284 or Pren_g01722 | -
glycerol-3-phosphate acyltransferase ((11Z)-C18:1) | Glycerol 3-phosphate + cis-octadec-11-enoyl-[acyl-carrier protein] ((11Z)-n-C18:1) => 1-octadec-11-enoyl-sn-glycerol 3-phosphate + acyl carrier protein | chloroplast | 2.3.1.15 | Pren_g00990 | -
1-octadec-11-enoyl-sn-glycerol 3-phosphate O-acyltransferase (n-C16:0) (ACP substrate) | 1-octadec-11-enoyl-sn-glycerol 3-phosphate + Palmitoyl-ACP (n-C16:0ACP) => acyl carrier protein + 1-(11Z)-octadecenoyl,2-hexadecanoyl-sn-glycerol 3-phosphate | chloroplast | - | Pren_g00990 and Pren_g07894 | -
phosphatidate phosphatase (18:1(11Z)/16:0) | H2O + 1-(11Z)-octadecenoyl,2-hexadecanoyl-sn-glycerol 3-phosphate => 1,2-Diacyl-sn-glycerol (1-(11Z)-octadecenoyl,2-hexadecanoyl, 18:1(11Z)/16:0) + H+ + Phosphate | chloroplast | - | Pren_g06374 or Pren_g08553 or Pren_g06374 or Pren_g08553 | -
diacylglycerol kinase (18:1(11Z)/16:0) | 1,2-Diacyl-sn-glycerol (1-(11Z)-octadecenoyl,2-hexadecanoyl, 18:1(11Z)/16:0) + ATP => ADP + 1-(11Z)-octadecenoyl,2-hexadecanoyl-sn-glycerol 3-phosphate | chloroplast | - | Pren_g08284 or Pren_g01722 | -
sulfolipid synthase (18:1(11Z)/16:0) | 1,2-Diacyl-sn-glycerol (1-(11Z)-octadecenoyl,2-hexadecanoyl, 18:1(11Z)/16:0) + UDP-6-sulfoquinovose => Sulfoquinovosyldiacylglycerol (1-(11Z)-octadecenoyl,2-hexadecanoyl, 18:1(11Z)/16:0) + UDP | chloroplast | - | Pren_g04267 | -
1-octadec-11-enoyl-sn-glycerol 3-phosphate O-acyltransferase ((9Z)-C18:1) (ACP substrate) | 1-octadec-11-enoyl-sn-glycerol 3-phosphate + cis-octadec-9-enoyl-[acyl-carrier protein] ((9Z)-n-C18:1) => acyl carrier protein + 1-(11Z)-octadecenoyl,2-(9Z)-octadecenoyl-sn-glycerol 3-phosphate | chloroplast | - | Pren_g00990 and Pren_g07894 | -
phosphatidate phosphatase (18:1(11Z)/18:1(9Z)), chloroplast | H2O + 1-(11Z)-octadecenoyl,2-(9Z)-octadecenoyl-sn-glycerol 3-phosphate => 1,2-Diacyl-sn-glycerol (1-(11Z)-octadecenoyl,2-(9Z)-octadecenoyl, 18:1(11Z)/18:1(9Z)) + H+ + Phosphate | chloroplast | - | Pren_g06374 or Pren_g08553 or Pren_g06374 or Pren_g08553 | -
diacylglycerol kinase (18:1(11Z)/18:1(9Z)), chloroplast | 1,2-Diacyl-sn-glycerol (1-(11Z)-octadecenoyl,2-(9Z)-octadecenoyl, 18:1(11Z)/18:1(9Z)) + ATP => ADP + 1-(11Z)-octadecenoyl,2-(9Z)-octadecenoyl-sn-glycerol 3-phosphate | chloroplast | - | Pren_g08284 or Pren_g01722 | -
glyceraldehyde oxidoreductase (NAD) | (R)-Glycerate + NADH <=> D-Glyceraldehyde + H2O + NAD+ | cytosol | - | Pren_g04614 or Pren_g08003 or Pren_g06824 or Pren_g12274 or Pren_g04614 or Pren_g08003 or Pren_g06824 or Pren_g12274 | -
alcohol dehydrogenase (glycerol, NAD) | D-Glyceraldehyde + NADH <=> Glycerol + NAD+ | cytosol | 1.1.1.21, 1.1.1.72 | Pren_g02141 or Pren_g04067 or Pren_g02141 or Pren_g04067 or Pren_g02141 or Pren_g04067 | -
alcohol dehydrogenase (glycerol, NADP) | D-Glyceraldehyde + NADPH <=> Glycerol + NADP+ | cytosol | 1.1.1.2, 1.1.1.21, 1.1.1.372 | Pren_g02141 or Pren_g04067 or Pren_g02141 or Pren_g04067 or Pren_g02141 or Pren_g04067 | -